lane121s003952_megahit (franciscozorrilla/soil_auxo): Purine and Pyrimidine Biosynthesis
Organism: an organism or community that the file does not name
19 reactions and 20 genes.
The model file names no subsystems; reactions are grouped by the subsystem or pathway that their identifiers have in BiGG, VMH, KEGG or MetaCyc, so a group may be only a fragment of its pathway.

1. Aspartate carbamoyltransferase, EC 2.1.3.2
   L-Aspartate + Carbamoyl phosphate => N-Carbamoyl-L-aspartate + H+ + Phosphate  (cytosol)
   Genes: k141_181_flag_1_multi_236_9896_len_272653_291
   Rhea 20013, 20014; KEGG R01397; MetaNetX MNXR96080

2. Dihydroorotase, EC 3.5.2.3
   (S)-Dihydroorotate + H2O <=> N-Carbamoyl-L-aspartate + H+  (cytosol)
   Genes: k141_181_flag_1_multi_236_9896_len_272653_292
   Rhea 24296, 24297; KEGG R01993; MetaNetX MNXR97428

3. CTP synthase (glutamine), EC 6.3.4.2
   ATP + L-Glutamine + H2O + UTP => ADP + CTP + L-Glutamate + 2 H+ + Phosphate  (cytosol)
   Genes: k141_123_flag_0_multi_227_2416_len_454359_149
   Rhea 26426, 26427; KEGG R00573; MetaNetX MNXR96945

4. Dihydoorotic acid dehydrogenase  irreversible, EC 1.3.99.11
   (S)-Dihydroorotate + O2 => Hydrogen peroxide + Orotate  (cytosol)
   Genes: k141_181_flag_1_multi_236_9896_len_272653_295 and k141_181_flag_1_multi_236_9896_len_272653_296
   Rhea 15441, 15442; MetaNetX MNXR97426

5. Orotate phosphoribosyltransferase, EC 2.4.2.10
   Orotidine 5'-phosphate + Diphosphate <=> Orotate + 5-Phospho-alpha-D-ribose 1-diphosphate  (cytosol)
   Genes: k141_181_flag_1_multi_236_9896_len_272653_298
   Rhea 10380, 10381; KEGG R01870; MetaNetX MNXR102231

6. Glutamine phosphoribosyldiphosphate amidotransferase, EC 2.4.2.14
   L-Glutamine + H2O + 5-Phospho-alpha-D-ribose 1-diphosphate => L-Glutamate + Diphosphate + 5-Phospho-beta-D-ribosylamine  (cytosol)
   Genes: k141_86_flag_0_multi_220_9784_len_122471_8
   Rhea 14905, 14906; KEGG R01072; MetaNetX MNXR100287

7. Phosphoribosylglycinamide synthase, EC 6.3.4.13
   ATP + Glycine + 5-Phospho-beta-D-ribosylamine <=> ADP + N1-(5-Phospho-D-ribosyl)glycinamide + H+ + Phosphate  (cytosol)
   Genes: k141_86_flag_0_multi_220_9784_len_122471_12
   KEGG R04144; MetaNetX MNXR103139

8. Phosphoribosylglycinamide formyltransferase, EC 2.1.2.2
   10-Formyltetrahydrofolate + N1-(5-Phospho-D-ribosyl)glycinamide <=> N2-Formyl-N1-(5-phospho-D-ribosyl)glycinamide + H+ + 5,6,7,8-Tetrahydrofolate  (cytosol)
   Genes: k141_86_flag_0_multi_220_9784_len_122471_10
   Rhea 15053, 15054; KEGG R04325; MetaNetX MNXR99623

9. Phosphoribosylaminoimidazolecarboxamide formyltransferase, EC 2.1.2.3
   10-Formyltetrahydrofolate + 5-Amino-1-(5-Phospho-D-ribosyl)imidazole-4-carboxamide <=> 5-Formamido-1-(5-phospho-D-ribosyl)imidazole-4-carboxamide + 5,6,7,8-Tetrahydrofolate  (cytosol)
   Genes: k141_86_flag_0_multi_220_9784_len_122471_11
   Rhea 22192, 22193; KEGG R04560; MetaNetX MNXR95639

10. IMP cyclohydrolase, EC 2.1.2.3, 3.5.4.10
   H2O + IMP <=> 5-Formamido-1-(5-phospho-D-ribosyl)imidazole-4-carboxamide  (cytosol)
   Genes: k141_86_flag_0_multi_220_9784_len_122471_11
   Rhea 18445, 18446; KEGG R01127; MetaNetX MNXR100783

11. Orotidine-5'-phosphate decarboxylase, EC 4.1.1.23
   H+ + Orotidine 5'-phosphate => CO2 + UMP  (cytosol)
   Genes: k141_181_flag_1_multi_236_9896_len_272653_297
   Rhea 11596, 11597; KEGG R00965; MetaNetX MNXR102190

12. Phosphoribosylaminoimidazolesuccinocarboxamide synthase, EC 6.3.2.6
   5-amino-1-(5-phospho-D-ribosyl)imidazole-4-carboxylate + L-Aspartate + ATP => (S)-2-[5-Amino-1-(5-phospho-D-ribosyl)imidazole-4-carboxamido]succinate + ADP + H+ + Phosphate  (cytosol)
   Genes: k141_86_flag_0_multi_220_9784_len_122471_4
   Rhea 22628, 22629; KEGG R04591; MetaNetX MNXR108987

13. Adenylosuccinate lyase, EC 4.3.2.2
   (S)-2-[5-Amino-1-(5-phospho-D-ribosyl)imidazole-4-carboxamido]succinate <=> 5-Amino-1-(5-Phospho-D-ribosyl)imidazole-4-carboxamide + Fumarate  (cytosol)
   Genes: k141_86_flag_0_multi_220_9784_len_122471_3
   Rhea 23920, 23921; KEGG R04559; MetaNetX MNXR108966

14. Adenylsuccinate lyase, EC 4.3.2.2
   N6-(1,2-Dicarboxyethyl)-AMP <=> AMP + Fumarate  (cytosol)
   Genes: k141_86_flag_0_multi_220_9784_len_122471_3
   Rhea 16853, 16854; KEGG R01083; MetaNetX MNXR95493

15. Adenylosuccinate synthase, EC 6.3.4.4
   L-Aspartate + GTP + IMP => N6-(1,2-Dicarboxyethyl)-AMP + GDP + 2 H+ + Phosphate  (cytosol)
   Genes: k141_123_flag_0_multi_227_2416_len_454359_28
   Rhea 15753, 15754; KEGG R01135; MetaNetX MNXR95495

16. Guanylate kinase  GMPdATP, EC 2.7.4.8
   DATP + GMP <=> DADP + GDP  (cytosol)
   Genes: k141_100_flag_1_multi_231_9834_len_167339_11
   MetaNetX MNXR100145

17. GMP reductase, EC 1.7.1.7
   GMP + 2 H+ + Nicotinamide adenine dinucleotide phosphate - reduced => IMP + Nicotinamide adenine dinucleotide phosphate + Ammonium  (cytosol)
   Genes: k141_123_flag_0_multi_227_2416_len_454359_39
   Rhea 17185, 17186; KEGG R01134; MetaNetX MNXR100382

18. IMP dehydrogenase, EC 1.1.1.205
   H2O + IMP + Nicotinamide adenine dinucleotide => H+ + Nicotinamide adenine dinucleotide - reduced + Xanthosine 5'-phosphate  (cytosol)
   Genes: k141_184_flag_0_multi_229_9973_len_1007682_58 or k141_56_flag_0_multi_211_6597_len_15020_15 or k141_99_flag_0_multi_226_8055_len_145127_1
   Rhea 11708, 11709; KEGG R01130; MetaNetX MNXR100830

19. GMP synthase, EC 6.3.5.2
   ATP + L-Glutamine + H2O + Xanthosine 5'-phosphate => AMP + L-Glutamate + GMP + 2 H+ + Diphosphate  (cytosol)
   Genes: k141_4_flag_1_multi_205_6718_len_15757_11
   Rhea 11680, 11681; KEGG R01231; MetaNetX MNXR100384

Genes: k141_86_flag_0_multi_220_9784_len_122471_3, k141_123_flag_0_multi_227_2416_len_454359_28, k141_86_flag_0_multi_220_9784_len_122471_11, k141_181_flag_1_multi_236_9896_len_272653_291, k141_123_flag_0_multi_227_2416_len_454359_149, k141_181_flag_1_multi_236_9896_len_272653_295, k141_181_flag_1_multi_236_9896_len_272653_296, k141_181_flag_1_multi_236_9896_len_272653_292, k141_86_flag_0_multi_220_9784_len_122471_10, k141_100_flag_1_multi_231_9834_len_167339_11, k141_86_flag_0_multi_220_9784_len_122471_8, k141_123_flag_0_multi_227_2416_len_454359_39, k141_4_flag_1_multi_205_6718_len_15757_11, k141_184_flag_0_multi_229_9973_len_1007682_58, k141_56_flag_0_multi_211_6597_len_15020_15, k141_99_flag_0_multi_226_8055_len_145127_1, k141_181_flag_1_multi_236_9896_len_272653_297, k141_181_flag_1_multi_236_9896_len_272653_298, k141_86_flag_0_multi_220_9784_len_122471_12, k141_86_flag_0_multi_220_9784_len_122471_4